One subsystem of Stanieria-Cyanosphaera (paromita98/RECONSTRUCTION-OF-GENOME-SCALE-METABOLIC-MODEL), a genome-scale metabolic model of Stanieria cyanosphaera: 21 reactions and 4 genes.

reaction | equation | compartment | EC | gene rule | PMID
pyruvate:NAD+ 2-oxidoreductase (CoA-acetylating) | Pyruvate + NAD + CoA → CO2 + NADH + Acetyl-CoA | cytosol | 1.8.1.4, 1.6.4.3 | NC_019748_1_4419370_4418018 | -
glycine synthase | NAD + Glycine + Tetrahydrofolate → CO2 + NH3 + NADH + 5-10-Methylenetetrahydrofolate | cytosol | 1.4.4.2 | NC_019748_1_4458776_4461592 or NC_019748_1_1879413_1880489 or NC_019748_1_4419370_4418018 | -
Dihydrolipoamide:NAD+ oxidoreductase | NAD + Dihydrolipoamide ⇌ H+ + NADH + Lipoamide | cytosol | 1.8.1.4, 1.6.4.3 | NC_019748_1_4419370_4418018 | -
3-methyl-2-oxobutanoate:[dihydrolipoyllysine-residue (2-methylpropanoyl)transferase] lipoyllysine 2-oxidoreductase (decarboxylating, acceptor-2-methylpropanoylating) | H+ + 3-Methyl-2-oxobutanoate + Lipoamide → CO2 + S-(2-Methylpropionyl)-dihydrolipoamide | cytosol | 1.2.4.4, 1.2.4.3 | NC_019748_1_957376_958320 | -
2-methylpropanoyl-CoA:enzyme N6-(dihydrolipoyl)lysine S-(2-methylpropanoyl)transferase | Isobutyryl-CoA + Dihydrolipoamide ⇌ CoA + S-(2-Methylpropionyl)-dihydrolipoamide | cytosol | 2.3.1.168 | - | -
rxn07431 | Lipoamide + 2-Methyl-1-hydroxypropyl-TPP ⇌ TPP + S-(2-Methylpropionyl)-dihydrolipoamide | cytosol | 1.2.4.4, 1.2.4.3 | NC_019748_1_957376_958320 | -
rxn07430 | H+ + TPP + 3-Methyl-2-oxobutanoate → CO2 + 2-Methyl-1-hydroxypropyl-TPP | cytosol | 1.2.4.4, 1.2.4.3 | NC_019748_1_957376_958320 | -
rxn07432 | H+ + TPP + 4MOP → CO2 + 3-Methyl-1-hydroxybutyl-TPP | cytosol | 1.2.4.4, 1.2.4.3 | NC_019748_1_957376_958320 | -
rxn07433 | Lipoamide + 3-Methyl-1-hydroxybutyl-TPP ⇌ TPP + S-(3-Methylbutanoyl)-dihydrolipoamide-E | cytosol | 1.2.4.4, 1.2.4.3 | NC_019748_1_957376_958320 | -
rxn07434 | H+ + TPP + 3MOP → CO2 + 2-Methyl-1-hydroxybutyl-TPP | cytosol | 1.2.4.4, 1.2.4.3 | NC_019748_1_957376_958320 | -
rxn07435 | Lipoamide + 2-Methyl-1-hydroxybutyl-TPP ⇌ TPP + S-(2-Methylbutanoyl)-dihydrolipoamide-E | cytosol | 1.2.4.4, 1.2.4.3 | NC_019748_1_957376_958320 | -
(S)-2-methylbutanoyl-CoA:enzyme N6-(dihydrolipoyl)lysine S-(2-methylbutanoyl)transferase | Dihydrolipoamide + 2-Methylbutyryl-CoA ⇌ CoA + S-(2-Methylbutanoyl)-dihydrolipoamide-E | cytosol | 2.3.1.168 | - | -
3-methylbutanoyl-CoA:enzyme N6-(dihydrolipoyl)lysine S-(3-methylbutanoyl)transferase | Isovaleryl-CoA + Dihydrolipoamide ⇌ CoA + S-(3-Methylbutanoyl)-dihydrolipoamide-E | cytosol | 2.3.1.168 | - | -
4-methyl-2-oxopentanoate:[dihydrolipoyllysine-residue (2-methylpropanoyl)transferase] lipoyllysine 2-oxidoreductase (decarboxylating, acceptor-2-methylpropanoylating) | H+ + 4MOP + Lipoamide → CO2 + S-(3-Methylbutanoyl)-dihydrolipoamide-E | cytosol | 1.2.4.4, 1.2.4.3 | NC_019748_1_957376_958320 | -
(S)-3-Methyl-2-oxopentanoate:[dihydrolipoyllysine-residue (2-methylpropanoyl)transferase] lipoyllysine 2-oxidoreductase (decarboxylating, acceptor-2-methylpropanoylating) | H+ + Lipoamide + 3MOP → CO2 + S-(2-Methylbutanoyl)-dihydrolipoamide-E | cytosol | 1.2.4.4, 1.2.4.3 | NC_019748_1_957376_958320 | -
2-oxoadipate dehydrogenase complex | H+ + NAD + CoA + 2-Oxoadipate → CO2 + NADH + Glutaryl-CoA | cytosol | 1.8.1.4, 1.6.4.3 | NC_019748_1_4419370_4418018 | -
branched chain alpha-keto acid dehydrogenase E2 subunit (din3) | Dihydrolipoamide + 2-Methylbutyryl-CoA ⇌ CoA + S-(2-Methylbutanoyl)-dihydrolipoamide | cytosol | 2.3.1.168 | - | -
branched chain alpha-keto acid dehydrogenase E2 subunit (din3) | Isovaleryl-CoA + Dihydrolipoamide ⇌ CoA + S-(3-Methylbutanoyl)-dihydrolipoamide | cytosol | 2.3.1.168 | - | -
dihydrolipoylprotein:NAD+ oxidoreductase | NAD + Dihydrolipolprotein ⇌ H+ + NADH + Lipoylprotein | cytosol | 1.8.1.4, 1.6.4.3 | NC_019748_1_4419370_4418018 | -
2-Oxoglutarate dehydrogenase complex | NAD + 2-Oxoglutarate + CoA → CO2 + NADH + Succinyl-CoA | cytosol | 1.8.1.4, 1.6.4.3 | NC_019748_1_4419370_4418018 | -
enzyme N6-(dihydrolipoyl)lysine:NAD+ oxidoreductase | NAD + Dihydrolipoamide-E ⇌ H+ + NADH + Enzyme N6-(lipoyl)lysine | cytosol | 1.8.1.4, 1.6.4.3 | NC_019748_1_4419370_4418018 | -

Subsystem: 2-oxoisovalerate decarboxylation to isobutanoyl-CoA